One subsystem of SRR9275534.asm1 (Gibbons-Lab/2021_microbiome_course_data), a genome-scale metabolic model of an organism or community that the file does not name: 6 reactions and 11 genes.
The model file names no subsystems; reactions are grouped by the subsystem or pathway that their identifiers have in BiGG, VMH, KEGG or MetaCyc, so a group may be only a fragment of its pathway.

1. 1,3-propanediol dehydrogenase, EC 1.1.1.202
   3-Hydroxypropanal + H+ + NADH <=> 1,3-Propanediol + NAD+  (cytosol)
   Genes: k141_112_5

2. Isobutyryl-CoA mutase, EC 5.4.99.13
   Butanoyl-CoA <=> Isobutyryl-CoA  (cytosol)
   Genes: k141_190_204

3. Inositol 2-dehydrogenase, EC 1.1.1.18
   Myo-Inositol + NAD+ => 2-Inosose + H+ + NADH  (cytosol)
   Genes: k141_206_55 or k141_270_18 or k141_41_4

4. 3-oxoacid CoA-transferase (Succinyl-CoA: acetoacetate), EC 2.8.3.5
   Acetoacetate + Succinyl-CoA <=> Acetoacetyl-CoA + Succinate  (cytosol)
   Genes: k141_127_23

5. Fumarate reductase / succinate dehydrogenase (irreversible) (periplasmic, membrane potential dissipating)
   2 H+ [periplasm] + Menaquinone 8 [cytosol] + Succinate [cytosol] => Fumarate [cytosol] + 2 H+ [cytosol] + Menaquinol 8 [cytosol]
   Genes: k141_127_41 or (k141_238_43 and k141_238_44 and k141_238_45)

6. Pyruvate,phosphate dikinase., EC 2.7.9.1
   ATP + Phosphate + Pyruvate => AMP + H+ + Phosphoenolpyruvate + Diphosphate  (cytosol)
   Genes: k141_50_41

Genes: k141_112_5, k141_127_41, k141_238_43, k141_238_44, k141_238_45, k141_190_204, k141_206_55, k141_270_18, k141_41_4, k141_127_23, k141_50_41

Subsystem: Central Metabolism